Anaplerotic Reactions in an organism or community that the file does not name
Subsystem of iCW773_rgly (kaistsystemsbiology/MEResource), a genome-scale metabolic model of an organism or community that the file does not name. It holds 8 reactions and 7 genes.
The model file names no subsystems; reactions are grouped by the subsystem or pathway that their identifiers have in BiGG, VMH, KEGG or MetaCyc, so a group may be only a fragment of its pathway.

- Isocitrate → Glyoxylate + Succinate in the cytoplasm. Isocitrate lyase (EC 4.1.3.1), encoded by cg2560 [g2].
- Acetyl-CoA + Glyoxylate + H2O → CoA + H+ + L-Malate in the cytoplasm. malate synthase (EC 2.3.3.9), encoded by cg2559 [g3].
- L-Malate + NADP+ → CO2 + NADPH + Pyruvate in the cytoplasm. malic enzyme (NADP) (EC 1.1.1.40), encoded by cg3335 [g322].
- L-Malate + NAD+ → CO2 + NADH + Pyruvate in the cytoplasm. malic enzyme (NAD) (EC 1.1.1.38, 1.1.1.39), encoded by cg0287 [g586] or cg3335 [g322].
- H2O + Diphosphate → H+ + 2 Phosphate in the cytoplasm. inorganic diphosphatase (EC 3.6.1.1), encoded by cg2988 [g407].
- H2O + Inorganic triphosphate → H+ + Phosphate + Diphosphate in the cytoplasm. inorganic triphosphatase (EC 3.6.1.25), encoded by cg2988 [g407].
- ATP + Oxaloacetate → ADP + CO2 + Phosphoenolpyruvate in the cytoplasm. phosphoenolpyruvate carboxykinase (EC 4.1.1.49), encoded by cg3170 [g385].
- CO2 + H2O + Phosphoenolpyruvate → H+ + Oxaloacetate + Phosphate in the cytoplasm. phosphoenolpyruvate carboxylase (EC 4.1.1.31), encoded by cg1787 [g408].

Genes: cg2560, cg2559, cg3335, cg3170, cg2988, cg1787, cg0287